Transport, extracellular in Homo sapiens (part 3 of 5)
Subsystem of Naive_SpecificModel_matlab (HelikarLab/COMO), a genome-scale metabolic model of Homo sapiens. It holds 963 reactions and 78 genes.

reaction | equation | compartment | EC | gene rule | PMID
Glutamine transport (Na, H coupled) | L-Glutamine [extracellular] + H+ [cytoplasm] + 2 Sodium [extracellular] ⇌ L-Glutamine [cytoplasm] + H+ [extracellular] + 2 Sodium [cytoplasm] | several | - | SLC38A5 or SLC38A3 | 10823827
Glutamate Transport by B0At3 | Chloride [extracellular] + L-Glutamate [extracellular] + Sodium [extracellular] → Chloride [cytoplasm] + L-Glutamate [cytoplasm] + Sodium [cytoplasm] | several | - | (SLC6A18) and (CLTRN) | -
Transport (ATP-Dependent) into Extracellular Space | ATP [cytoplasm] + Gamma-L-Glutamyl-L-Cysteine [cytoplasm] + H2O [cytoplasm] → ADP [cytoplasm] + Gamma-L-Glutamyl-L-Cysteine [extracellular] + H+ [cytoplasm] + Orthophosphate [cytoplasm] | several | - | - | -
Transport of Glutarate, Extracellular | Glutarate [cytoplasm] → Glutarate [extracellular] | several | - | - | -
Transport of Glutaconate, Extracellular | Glutaconate [cytoplasm] → Glutaconate [extracellular] | several | - | - | -
GLXte | Glyoxylate [cytoplasm] → Glyoxylate [extracellular] | several | - | - | -
Transport of Glyceraldehyde | D-Glyceraldehyde [extracellular] + Sodium [extracellular] ⇌ D-Glyceraldehyde [cytoplasm] + Sodium [cytoplasm] | several | - | - | -
Transport of D-Glycerate, Diffusion | D-Glycerate [cytoplasm] ⇌ D-Glycerate [extracellular] | several | - | - | -
L-glycerate export | (S)-Glycerate [cytoplasm] → (S)-Glycerate [extracellular] | several | - | - | -
Formation of Glycerol-3-Phosphate | Glycerol 2-Phosphate ⇌ Glycerol 3-Phosphate | cytoplasm | 3.1.1.4 | - | -
Transport of Glycerophosphoric Acid | Glycerol 3-Phosphate [extracellular] ⇌ Glycerol 3-Phosphate [cytoplasm] | several | - | - | -
Transport of Glycerol-2-Phosphate | Glycerol 2-Phosphate [cytoplasm] + 2 H+ [cytoplasm] ⇌ Glycerol 2-Phosphate [extracellular] + 2 H+ [extracellular] | several | - | - | -
GLYCLTtd | Glycolate [cytoplasm] ⇌ Glycolate [extracellular] | several | - | - | -
Transport of Glycylproline | Glycylproline [cytoplasm] ⇌ Glycylproline [extracellular] | several | - | - | -
Glycine reversible transport via proton symport | Glycine [extracellular] + H+ [extracellular] ⇌ Glycine [cytoplasm] + H+ [cytoplasm] | several | - | SLC36A2 or SLC36A1 | -
Hydrolysis of leucylglycine | H2O + Leucyl-Glycine ⇌ Glycine + L-Leucine | cytoplasm | 3.4.11.1 | - | -
Transport of Methyl-Histidine by System L Transport (Lat1) | 3-Methylhistidine [extracellular] + L-Leucine [cytoplasm] ⇌ 3-Methylhistidine [cytoplasm] + L-Leucine [extracellular] | several | - | - | -
Transport of Methyl-Histidine by System N Transport | 3-Methylhistidine [cytoplasm] + Sodium [cytoplasm] ⇌ 3-Methylhistidine [extracellular] + Sodium [extracellular] | several | - | - | -
Transport of Methyl-Histidine by System L Transport (Lat2) | 3-Methylhistidine [extracellular] + L-Phenylalanine [cytoplasm] ⇌ 3-Methylhistidine [cytoplasm] + L-Phenylalanine [extracellular] | several | - | - | -
Transport of 3-O-Methyldopa | 3-O-Methyldopa [extracellular] + L-Leucine [cytoplasm] ⇌ 3-O-Methyldopa [cytoplasm] + L-Leucine [extracellular] | several | - | - | -
Ganglioside Gm1 Endocytosis | Ganglioside Gm1 [extracellular] → Ganglioside Gm1 [Golgi] | several | - | - | -
Ganglioside Gm1 Endocytosis | Ganglioside Gm1 [extracellular] → Ganglioside Gm1 [lysosome] | several | - | - | -
Ganglioside Gm2 Endocytosis | N-Acetyl-Beta-D-Galactosaminyl-(1->4)-[Alpha-N-Acetylneuraminosyl-(2->3)]-Beta-D-Galactosyl-Beta-D-Glucosyl-(1<->1)-Ceramide Anion [extracellular] → N-Acetyl-Beta-D-Galactosaminyl-(1->4)-[Alpha-N-Acetylneuraminosyl-(2->3)]-Beta-D-Galactosyl-Beta-D-Glucosyl-(1<->1)-Ceramide Anion [Golgi] | several | - | - | -
Ganglioside Gm2 Endocytosis | N-Acetyl-Beta-D-Galactosaminyl-(1->4)-[Alpha-N-Acetylneuraminosyl-(2->3)]-Beta-D-Galactosyl-Beta-D-Glucosyl-(1<->1)-Ceramide Anion [extracellular] → N-Acetyl-Beta-D-Galactosaminyl-(1->4)-[Alpha-N-Acetylneuraminosyl-(2->3)]-Beta-D-Galactosyl-Beta-D-Glucosyl-(1<->1)-Ceramide Anion [lysosome] | several | - | - | -
Extracellular Transport of gncore  1 | GlcNac-Alpha-1,4-Core 1 [cytoplasm] ⇌ GlcNac-Alpha-1,4-Core 1 [extracellular] | several | - | - | -
Extracellular Transport of gncore  2 | GlcNac-Alpha-1,4-Core 2 [cytoplasm] ⇌ GlcNac-Alpha-1,4-Core 2 [extracellular] | several | - | - | -
Gp1calpha hs transport | Gp1C Alpha [cytoplasm] ⇌ Gp1C Alpha [extracellular] | several | - | - | 8206147
Gp1c hs transport | Gp1C [cytoplasm] ⇌ Gp1C [extracellular] | several | - | - | 8206147
Gq1balpha hs transport | Gq1Balpha [cytoplasm] ⇌ Gq1Balpha [extracellular] | several | - | - | 8206147
Gq1b hs transport | Gq1B [cytoplasm] ⇌ Gq1B [extracellular] | several | - | - | 8206147
Guanosine facilated transport in cytosol | Guanosine [extracellular] ⇌ Guanosine [cytoplasm] | several | - | SLC29A2 or SLC29A1 | -
Gt1a hs transport | Gt1A [cytoplasm] ⇌ Gt1A [extracellular] | several | - | - | 8206147
Oxidized glutathione irreversible active transport (rbc) | ATP [cytoplasm] + Glutathione Disulfide (Oxidized Glutathione) [cytoplasm] + H2O [cytoplasm] → ADP [cytoplasm] + Glutathione Disulfide (Oxidized Glutathione) [extracellular] + H+ [cytoplasm] + Orthophosphate [cytoplasm] | several | - | - | -
Transport of Guanidinoacetic Acid | Chloride [extracellular] + Guanidinoacetic Acid [extracellular] + 2 Sodium [extracellular] → Chloride [cytoplasm] + Guanidinoacetic Acid [cytoplasm] + 2 Sodium [cytoplasm] | several | - | - | -
Transport of Guanidinoacetic Acid | Guanidinoacetic Acid [extracellular] ⇌ Guanidinoacetic Acid [cytoplasm] | several | - | - | -
Glycoursodeoxycholic acid 3-sulfate ABC bile acid transporter | ATP [cytoplasm] + Glycoursodeoxycholic acid 3-sulfate [cytoplasm] + H2O [cytoplasm] → ADP [cytoplasm] + Glycoursodeoxycholic acid 3-sulfate [extracellular] + H+ [cytoplasm] + Orthophosphate [cytoplasm] | several | - | (ABCC3) or ABCC4 or ABCC2 or (ABCG2) | -
Hydrogen peroxide transport via diffusion | Hydrogen Peroxide [extracellular] ⇌ Hydrogen Peroxide [cytoplasm] | several | - | - | -
H2O transport via diffusion | H2O [extracellular] ⇌ H2O [cytoplasm] | several | - | AQP1 or AQP4 or MIP or AQP2 or AQP5 or AQP8 | -
Transport of Cis-Aconitate, Extracellular | Cis-Aconitate [cytoplasm] + 3 Sodium [cytoplasm] ⇌ Cis-Aconitate [extracellular] + 3 Sodium [extracellular] | several | - | - | -
2, 5-Dihydroxybenzoate Diffusion, Cytosol | 2,5-Dihydroxybenzoate [cytoplasm] ⇌ 2,5-Dihydroxybenzoate [extracellular] | several | - | - | -
Transport of Methylmalonate, Antiport with Thio-Sulphate | Methylmalonate [cytoplasm] + Thiosulfate [extracellular] ⇌ Methylmalonate [extracellular] + Thiosulfate [cytoplasm] | several | - | - | -
Transport of Methylmalonate, Antiport with Sulphite | Methylmalonate [cytoplasm] + Sulfite [extracellular] ⇌ Methylmalonate [extracellular] + Sulfite [cytoplasm] | several | - | - | -
Transport of Methylmalonate, Antiport with Sulphate | Methylmalonate [cytoplasm] + Sulfate [extracellular] ⇌ Methylmalonate [extracellular] + Sulfate [cytoplasm] | several | - | - | -
Transport of Methylmalonate, Antiport with Phsophate | Methylmalonate [cytoplasm] + Orthophosphate [extracellular] ⇌ Methylmalonate [extracellular] + Orthophosphate [cytoplasm] | several | - | - | -
Active transport | ATP [cytoplasm] + H2O [cytoplasm] + Sulfate [cytoplasm] → ADP [cytoplasm] + H+ [cytoplasm] + Orthophosphate [cytoplasm] + Sulfate [extracellular] | several | 4.1.3.6 | - | -
HMR 3951 | Sodium [cytoplasm] + Sulfite [cytoplasm] ⇌ Sodium [extracellular] + Sulfite [extracellular] | several | - | - | -
Transport of Cholesterol-Ester-Palm, Extracellular Space, within Lipoproteins | Cholest-5-En-3Beta-Yl Hexadecanoate [cytoplasm] → Cholest-5-En-3Beta-Yl Hexadecanoate [extracellular] | several | - | - | -
Transport of O-Propanoylcarnitine, Sodium Symport | O-Propanoylcarnitine [cytoplasm] ⇌ O-Propanoylcarnitine [extracellular] | several | - | - | -
Transport of Bile Acid, Sulfochenodeoxycholate, Active Transport | Sulfochenodeoxycholate [cytoplasm] + ATP [cytoplasm] + H2O [cytoplasm] → Sulfochenodeoxycholate [extracellular] + ADP [cytoplasm] + H+ [cytoplasm] + Orthophosphate [cytoplasm] | several | - | ABCC3 or ABCC4 or ABCC2 or ABCG2 | -
Glucuronidated bile acid excretion (HCA-24G) | ATP [cytoplasm] + H2O [cytoplasm] + Hyocholic acid-24glucuronide, HCA-24G [cytoplasm] → ADP [cytoplasm] + H+ [cytoplasm] + Hyocholic acid-24glucuronide, HCA-24G [extracellular] + Orthophosphate [cytoplasm] | several | - | (ABCC3) or ABCB11 or ABCC2 or (ABCG2) | -
Glucuronidated Compound Transport (HCA-24G) | Hyocholic acid-24glucuronide, HCA-24G [cytoplasm] ⇌ Hyocholic acid-24glucuronide, HCA-24G [endoplasmic_reticulum] | several | - | - | -
Glucuronidated bile acid excretion (HCA-6G) | ATP [cytoplasm] + H2O [cytoplasm] + Hyocholic acid-6glucuronide, HCA-6G [cytoplasm] → ADP [cytoplasm] + H+ [cytoplasm] + Hyocholic acid-6glucuronide, HCA-6G [extracellular] + Orthophosphate [cytoplasm] | several | - | (ABCC3) or ABCB11 or ABCC2 or (ABCG2) | -
Glucuronidated Compound Transport (HCA-6G) | Hyocholic acid-6glucuronide, HCA-6G [cytoplasm] ⇌ Hyocholic acid-6glucuronide, HCA-6G [endoplasmic_reticulum] | several | - | - | -
Xenobiotic transport | Umbelliferone [extracellular] ⇌ Umbelliferone [cytoplasm] | several | - | - | -
Homocysteine transport (extracellular) | L-Homocysteine [extracellular] ⇌ L-Homocysteine [cytoplasm] | several | - | - | -
Glucuronidated bile acid excretion (HDCA-24G) | ATP [cytoplasm] + H2O [cytoplasm] + Hyodeoxycholic acid-24glucuronide, HDCA-24G [cytoplasm] → ADP [cytoplasm] + H+ [cytoplasm] + Hyodeoxycholic acid-24glucuronide, HDCA-24G [extracellular] + Orthophosphate [cytoplasm] | several | - | (ABCC3) or ABCB11 or ABCC2 or (ABCG2) | -
Glucuronidated Compound Transport (HDCA-24G) | Hyodeoxycholic acid-24glucuronide, HDCA-24G [cytoplasm] ⇌ Hyodeoxycholic acid-24glucuronide, HDCA-24G [endoplasmic_reticulum] | several | - | - | -
Glucuronidated bile acid excretion (HDCA-6G) | ATP [cytoplasm] + H2O [cytoplasm] + Hyodeoxycholic acid-6glucuronide, HDCA-6G [cytoplasm] → ADP [cytoplasm] + H+ [cytoplasm] + Hyodeoxycholic acid-6glucuronide, HDCA-6G [extracellular] + Orthophosphate [cytoplasm] | several | - | (ABCC3) or ABCB11 or ABCC2 or (ABCG2) | -
Glucuronidated Compound Transport (HDCA-6G) | Hyodeoxycholic acid-6glucuronide, HDCA-6G [cytoplasm] ⇌ Hyodeoxycholic acid-6glucuronide, HDCA-6G [endoplasmic_reticulum] | several | - | - | -
Transport of Palmitoleoyl-Carnitine | Palmitoleoyl-Carnitine [extracellular] ⇌ Palmitoleoyl-Carnitine [cytoplasm] | several | - | - | -
Passive Diffusion into Extracellular Space | Trans-Hexadec-2-Enoyl Carnitine [cytoplasm] ⇌ Trans-Hexadec-2-Enoyl Carnitine [extracellular] | several | - | - | -
Hydroxylated estrogen derivative transport | 4-Hydroxyestradiol [cytoplasm] ⇌ 4-Hydroxyestradiol [extracellular] | several | - | - | -
Transport of Hexadecanediocacid by FATP | ATP [cytoplasm] + H2O [cytoplasm] + Hexadecanediocacid [cytoplasm] → ADP [cytoplasm] + H+ [cytoplasm] + Hexadecanediocacid [extracellular] + Orthophosphate [cytoplasm] | several | - | - | -
Transport of Hexadecanediocacid by Diffusion | Hexadecanediocacid [cytoplasm] ⇌ Hexadecanediocacid [extracellular] | several | - | - | -
Transport of 7, 10, 13-Hexadecatrienoic Acid into Extracellular Space | ATP [cytoplasm] + H2O [cytoplasm] + (Z,Z,Z)-7,10,13-Hexadecatrienoic Acid [cytoplasm] → ADP [cytoplasm] + H+ [cytoplasm] + (Z,Z,Z)-7,10,13-Hexadecatrienoic Acid [extracellular] + Orthophosphate [cytoplasm] | several | - | - | -
Transport of Hexanoyl-Glycine | Hexanoyl-Glycine [cytoplasm] → Hexanoyl-Glycine [extracellular] | several | - | - | -
Transport of Homogentisate | Homogentisate [cytoplasm] ⇌ Homogentisate [extracellular] | several | - | - | -
L-histidine transport in via sodium symport | L-Histidine [extracellular] + Sodium [extracellular] → L-Histidine [cytoplasm] + Sodium [cytoplasm] | several | - | SLC6A14 or SLC38A2 | -
Transport of Homocitrulline | Homocitrulline [cytoplasm] ⇌ Homocitrulline [extracellular] | several | - | - | -
Lipoprotein Lipase | 1,2-Diacylglycerol-VLDL-Pool + H2O → 1-Acylglycerol-VLDL-Pool + Fatty-Acid-VLDL-Pool | extracellular | 3.1.1.34 | LPL | -
HMR 0015 | Nefa-Blood-Pool-In → 0.0001 11-Cis-Eicosenoate + 0.0048 10Z-Heptadecenoic Acid + 0.0016 11Z,14Z-Eicosadienoic Acid + 0.0016 11Z,14Z,17Z-Eicosatrienoic Acid + 0.0001 13Z-Eicosenoic Acid + 0.0001 13Z-Octadecenoic Acid + 0.0001 13Z,16Z-Docosadienoic Acid + 0.0001 7Z-Octadecenoic Acid + 0.0001 7Z-Tetradecenoic Acid + 0.0001 10Z,13Z,16Z,19Z-Docosatetraenoic Acid + 0.0001 10Z,13Z,16Z-Docosatriynoic Acid + 0.0001 12Z,15Z,18Z,21Z-Tetracosatetraenoic Acid + 0.0001 13Z,16Z,19Z-Docosatrienoic Acid + 0.0001 7Z-Hexadecenoic Acid + 0.0001 8Z,11Z-Eicosadienoic Acid + 0.0001 9Z-Eicosenoic Acid + 0.0001 9Z-Heptadecenoic Acid + 0.0001 11Z-Docosenoic Acid + 0.0001 Heneicosanoic Acid + 0.0005 5Z,8Z,11Z-Eicosatrienoic Acid + 0.0001 Nonadecanoic Acid + 0.0001 5Z-Tetradecenoic Acid + 0.0002 Tricosanoic Acid + 0.0001 Tridecanoic Acid + 0.0001 17Z-Hexacosenoic Acid + 0.0017 Adrenic Acid + 0.0011 Arachidic Acid + 0.0137 Arachidonate + 0.0019 Docosapentaenoic Acid + 0.0046 Cervonic Acid, C22:6 N-3 + 0.0001 (4Z,7Z,10Z,13Z,16Z)-Docosa-4,7,10,13,16-Pentaenoic Acid + 0.0034 Dodecanoic Acid + 0.0025 Dihomo-Gamma-Linolenate + 0.0002 13-Docosenoate + 0.0007 Docosanoic Acid + 0.0001 Omega-3-Arachidonic Acid + 0.0001 (9E)-Octadecenoic Acid + 0.2949 Hexadecanoate (N-C16:0) + 0.0686 Hexadecenoate (N-C16:1) + 0.0005 Cerotic Acid + 0.0056 Margaric Acid + 0.0012 Lignocerate + 0.0001 Linoelaidic Acid (All Trans C18:2) + 0.071 Linoleate + 0.0005 Alpha-Linolenate + 0.0048 Gamma-Linolenate + 0.0003 Nervonic Acid + 0.1031 Octadecanoate (N-C18:0) + 0.3746 Octadecenoate (N-C18:1) + 0.003 Pentadecanoic Acid + 0.0001 Stearidonic Acid C18:4, N-3 + 0.0001 6Z,9Z,12Z,15Z,18Z,21Z-Tetracosahexaenoic Acid + 0.0001 9Z,12Z,15Z,18Z,21Z-Tetracosapentaenoic Acid + 0.0001 6Z,9Z,12Z,15Z,18Z-Tetracosapentaenoic Acid + 0.0001 9Z,12Z,15Z,18Z-Tetracosatetraenoic Acid + 0.002 Timnodonic Acid C20:5, N-3 + 0.0283 Tetradecanoic Acid + 0.0001 9E-Tetradecenoic Acid (N-C14:1) + 0.0001 Vaccenic Acid | extracellular | - | - | -
Fatty acid transport via diffusion | Adrenic Acid [extracellular] ⇌ Adrenic Acid [cytoplasm] | several | - | - | -
Uptake of arachidate by the enterocytes | Arachidic Acid [extracellular] + ATP [cytoplasm] + CoA [cytoplasm] → AMP [cytoplasm] + Arachidoyl Coenzyme A [cytoplasm] + Diphosphate [cytoplasm] | several | - | - | -
Fatty acid transport via diffusion | Arachidic Acid [extracellular] ⇌ Arachidic Acid [cytoplasm] | several | - | - | -
Fatty acid transport via diffusion | Docosapentaenoic Acid [extracellular] ⇌ Docosapentaenoic Acid [cytoplasm] | several | - | - | -
Fatty acid transport via diffusion | Cervonic Acid, C22:6 N-3 [extracellular] ⇌ Cervonic Acid, C22:6 N-3 [cytoplasm] | several | - | - | -
Transport of Docosahexaenoate | ATP [cytoplasm] + Cervonic Acid, C22:6 N-3 [cytoplasm] + H2O [cytoplasm] → ADP [cytoplasm] + Cervonic Acid, C22:6 N-3 [extracellular] + H+ [cytoplasm] + Orthophosphate [cytoplasm] | several | - | - | -
Fatty acid transport via diffusion | (4Z,7Z,10Z,13Z,16Z)-Docosa-4,7,10,13,16-Pentaenoic Acid [extracellular] ⇌ (4Z,7Z,10Z,13Z,16Z)-Docosa-4,7,10,13,16-Pentaenoic Acid [cytoplasm] | several | - | - | -
Uptake of docosanoic acid by cells by diffusion | Docosanoic Acid [extracellular] ⇌ Docosanoic Acid [cytoplasm] | several | - | - | -
Fatty acid transport via diffusion | Omega-3-Arachidonic Acid [extracellular] ⇌ Omega-3-Arachidonic Acid [cytoplasm] | several | - | - | -
Transport of Hexadecenoate (N-C16:1) via Carnitine Antiport | L-Carnitine [extracellular] + Hexadecenoate (N-C16:1) [cytoplasm] ⇌ L-Carnitine [cytoplasm] + Hexadecenoate (N-C16:1) [extracellular] | several | - | - | -
Fatty acid transport via diffusion | Cerotic Acid [extracellular] ⇌ Cerotic Acid [cytoplasm] | several | - | - | -
Fatty acid transport via diffusion | Margaric Acid [extracellular] ⇌ Margaric Acid [cytoplasm] | several | - | - | -
Fatty acid transport via diffusion | Linoelaidic Acid (All Trans C18:2) [extracellular] ⇌ Linoelaidic Acid (All Trans C18:2) [cytoplasm] | several | - | - | -
Uptake of octadecanoate (n-C18:0) by the enterocytes | ATP [cytoplasm] + CoA [cytoplasm] + Octadecanoate (N-C18:0) [extracellular] → AMP [cytoplasm] + Diphosphate [cytoplasm] + Stearoyl Coenzyme A (N-C18:0 Coenzyme A) [cytoplasm] | several | 6.2.1.3 | - | -
Fatty acid transport via diffusion | Pentadecanoic Acid [extracellular] ⇌ Pentadecanoic Acid [cytoplasm] | several | - | - | -
Fatty acid transport via diffusion | Stearidonic Acid C18:4, N-3 [extracellular] ⇌ Stearidonic Acid C18:4, N-3 [cytoplasm] | several | - | - | -
Fatty acid transport via diffusion | 6Z,9Z,12Z,15Z,18Z,21Z-Tetracosahexaenoic Acid [extracellular] ⇌ 6Z,9Z,12Z,15Z,18Z,21Z-Tetracosahexaenoic Acid [cytoplasm] | several | - | - | -
Fatty acid transport via diffusion | 9Z,12Z,15Z,18Z,21Z-Tetracosapentaenoic Acid [extracellular] ⇌ 9Z,12Z,15Z,18Z,21Z-Tetracosapentaenoic Acid [cytoplasm] | several | - | - | -
Fatty acid transport via diffusion | 6Z,9Z,12Z,15Z,18Z-Tetracosapentaenoic Acid [extracellular] ⇌ 6Z,9Z,12Z,15Z,18Z-Tetracosapentaenoic Acid [cytoplasm] | several | - | - | -
Fatty acid transport via diffusion | 9Z,12Z,15Z,18Z-Tetracosatetraenoic Acid [extracellular] ⇌ 9Z,12Z,15Z,18Z-Tetracosatetraenoic Acid [cytoplasm] | several | - | - | -
Fatty acid transport via diffusion | Timnodonic Acid C20:5, N-3 [extracellular] ⇌ Timnodonic Acid C20:5, N-3 [cytoplasm] | several | - | - | -
Uptake of uptake of Hexadecanoate by the enterocytes by the enterocytes | ATP [cytoplasm] + CoA [cytoplasm] + Tetradecanoic Acid [extracellular] → AMP [cytoplasm] + Diphosphate [cytoplasm] + Myristoyl Coenzyme A [cytoplasm] | several | - | - | -
Transport of Tetradecenoate (N-C14:1), Diffusion | 9E-Tetradecenoic Acid (N-C14:1) [cytoplasm] ⇌ 9E-Tetradecenoic Acid (N-C14:1) [extracellular] | several | - | - | -
Fatty acid transport via diffusion | Vaccenic Acid [extracellular] ⇌ Vaccenic Acid [cytoplasm] | several | - | - | -
HMR 0017 | Smcfa-Blood-Pool → 0.125 Nonanoic Acid + 0.125 Heptylic Acid + 0.125 Undecylic Acid + 0.125 Valeric Acid + 0.125 Butyrate + 0.125 Caproic Acid + 0.125 Decanoate (N-C10:0) + 0.125 Octanoate (N-C8:0) | extracellular | 6.2.1.3 | - | -
Octanoate transport via diffusion | Octanoate (N-C8:0) [extracellular] ⇌ Octanoate (N-C8:0) [cytoplasm] | several | - | - | -
HMR 0019 | Cholesterol Ester [extracellular] → Cholesterol Ester [lysosome] | several | - | SCARB1 | -
HMR 7184 | Sialyl-Tn Antigen [cytoplasm] ⇌ Sialyl-Tn Antigen [extracellular] | several | - | - | -
HMR 7898 | Iinosine-5'-Triphosphate [cytoplasm] ⇌ Iinosine-5'-Triphosphate [extracellular] | several | - | - | -
HMR 7900 | Deoxyinosine-5'-Triphosphate [cytoplasm] ⇌ Deoxyinosine-5'-Triphosphate [extracellular] | several | - | - | -
HMR 7906 | Dihydroneopterin [cytoplasm] ⇌ Dihydroneopterin [extracellular] | several | - | - | -
HMR 8023 | Peptidyl-L-Lysine [cytoplasm] ⇌ Peptidyl-L-Lysine [extracellular] | several | - | - | -
HMR 8056 | Hydroxy Nifedipine [cytoplasm] ⇌ Hydroxy Nifedipine [extracellular] | several | - | - | -
HMR 8374 | Chitin [cytoplasm] ⇌ Chitin [extracellular] | several | - | - | -
HMR 8567 | Maltodecaose [cytoplasm] ⇌ Maltodecaose [extracellular] | several | - | - | -
HMR 9175 | Itaconic Acid [cytoplasm] ⇌ Itaconic Acid [extracellular] | several | - | - | -
HMR 9180 | D-Ornithine [cytoplasm] ⇌ D-Ornithine [extracellular] | several | - | - | -
Transport of Ornithine, Extracellular Space | H+ [extracellular] + D-Ornithine [cytoplasm] ⇌ H+ [cytoplasm] + D-Ornithine [extracellular] | several | - | - | -
HMR 9184 | Adenosine-5'-Diphosphate-D-Mannose [cytoplasm] ⇌ Adenosine-5'-Diphosphate-D-Mannose [extracellular] | several | - | - | -
HMR 9185 | D-Ribulose [cytoplasm] ⇌ D-Ribulose [extracellular] | several | - | - | -
HMR 9187 | D-Glucose 1,6-Bisphosphate [cytoplasm] ⇌ D-Glucose 1,6-Bisphosphate [extracellular] | several | - | - | -
HMR 9188 | Hyodesoxycholic Acid [cytoplasm] ⇌ Hyodesoxycholic Acid [extracellular] | several | - | - | -
HMR 9189 | Glycodeoxycholic Acid [cytoplasm] ⇌ Glycodeoxycholic Acid [extracellular] | several | - | - | -
HMR 9582 | Guanidine [extracellular] + H+ [extracellular] → Guanidine [cytoplasm] + H+ [cytoplasm] | several | - | SLC47A1 or SLC47A2 | -
HMR 9584 | Metformin [extracellular] + H+ [extracellular] → Metformin [cytoplasm] + H+ [cytoplasm] | several | - | SLC47A1 or SLC47A2 | -
HMR 9612 | Sodium [extracellular] + Serotonin [extracellular] → Sodium [cytoplasm] + Serotonin [cytoplasm] | several | - | - | -
HMR 9619 | Creatinine [extracellular] + H+ [extracellular] → Creatinine [cytoplasm] + H+ [cytoplasm] | several | - | SLC47A1 or SLC47A2 | -
HMR 9635 | Glycophosphatidylinositol (Gpi) Signal Sequence (C-Terminal Peptide) [cytoplasm] ⇌ Glycophosphatidylinositol (Gpi) Signal Sequence (C-Terminal Peptide) [extracellular] | several | - | - | -
HMR 9638 | 4-Aminobutanal [cytoplasm] ⇌ 4-Aminobutanal [extracellular] | several | - | - | -
HMR 9639 | Alloxan [cytoplasm] ⇌ Alloxan [extracellular] | several | - | - | -
HMR 9640 | Galactosyl Glucosyl Ceramide [cytoplasm] ⇌ Galactosyl Glucosyl Ceramide [extracellular] | several | - | - | -
Lactosylceramide Endocytosis | Galactosyl Glucosyl Ceramide [extracellular] → Galactosyl Glucosyl Ceramide [Golgi] | several | - | - | -
Lactosylceramide Endocytosis | Galactosyl Glucosyl Ceramide [extracellular] → Galactosyl Glucosyl Ceramide [lysosome] | several | - | - | -
HMR 9642 | Adenosine-5'-Diphosphate-D-Ribose 2-Phosphate [cytoplasm] ⇌ Adenosine-5'-Diphosphate-D-Ribose 2-Phosphate [extracellular] | several | - | - | -
HMR 9644 | (Gal)4 (Glc)1 (GlcNAc)3 (LFuc)2 (Cer)1 [cytoplasm] ⇌ (Gal)4 (Glc)1 (GlcNAc)3 (LFuc)2 (Cer)1 [extracellular] | several | - | - | -
HMR 9647 | V3(Neuac)2-Gb5Cer ((Gal)3 (GalNAc)1 (Glc)1 (Neu5Ac)2 (Cer)1) [cytoplasm] ⇌ V3(Neuac)2-Gb5Cer ((Gal)3 (GalNAc)1 (Glc)1 (Neu5Ac)2 (Cer)1) [extracellular] | several | - | - | -
HMR 9648 | ((N-Acetyl-D-Glucosaminyl)5-(Alpha-D-Mannosyl)2-Beta-D-Mannosyl-Diacetylchitobiosyl)-L-Asparagine (Protein) [cytoplasm] ⇌ ((N-Acetyl-D-Glucosaminyl)5-(Alpha-D-Mannosyl)2-Beta-D-Mannosyl-Diacetylchitobiosyl)-L-Asparagine (Protein) [extracellular] | several | - | - | -
HMR 9652 | Homovanillate [cytoplasm] → Homovanillate [extracellular] | several | - | - | -
HMR 9656 | 4 Hydroxy Retinoic Acid [cytoplasm] ⇌ 4 Hydroxy Retinoic Acid [extracellular] | several | - | - | -
HMR 9657 | 2-Keto-3-Deoxy-D-Glycero-D-Galactononic Acid [cytoplasm] ⇌ 2-Keto-3-Deoxy-D-Glycero-D-Galactononic Acid [extracellular] | several | - | - | -
HMR 9658 | M3Gacpail Prot Heparan Sulfate [cytoplasm] ⇌ M3Gacpail Prot Heparan Sulfate [extracellular] | several | - | - | -
HMR 9663 | ({[(mannosyl),(phosphoethanolaminyl)]-dimannosyl},{phosphoethanolaminyl})-mannosyl-glucosaminyl-acylphosphatidylinositol-Protein (M4B) [cytoplasm] ⇌ ({[(mannosyl),(phosphoethanolaminyl)]-dimannosyl},{phosphoethanolaminyl})-mannosyl-glucosaminyl-acylphosphatidylinositol-Protein (M4B) [extracellular] | several | - | - | -
HMR 9720 | Dolichol, Human Liver Homolog [cytoplasm] → Dolichol, Human Liver Homolog [extracellular] | several | - | - | -
Hydroxyphenylacetate transport via diffusion | 4-Hydroxyphenylacetate [cytoplasm] ⇌ 4-Hydroxyphenylacetate [extracellular] | several | - | - | -
Transport of Trans-Delta-2-Heptadecanoic Acid, Extracellular | ATP [cytoplasm] + H2O [cytoplasm] + Trans-Delta-2-Heptadecanoic Acid [cytoplasm] → ADP [cytoplasm] + H+ [cytoplasm] + Trans-Delta-2-Heptadecanoic Acid [extracellular] + Orthophosphate [cytoplasm] | several | - | - | -
HPPPNte | 3-(3-Hydroxy-Phenyl)Propionate [extracellular] + H+ [extracellular] ⇌ 3-(3-Hydroxy-Phenyl)Propionate [cytoplasm] + H+ [cytoplasm] | several | - | - | -
Heparan sulfate transport, golgi to extracellular | Heparan Sulfate Proteoglycan [Golgi] → Heparan Sulfate Proteoglycan [extracellular] | several | - | - | -
Xenobiotic transport | 6 Alpha Hydroxy Taxol/ 6 Alpha Hydroxy Paclitaxel [extracellular] ⇌ 6 Alpha Hydroxy Taxol/ 6 Alpha Hydroxy Paclitaxel [cytoplasm] | several | - | - | -
Transport of Hexanoate (N-C6:0), Extracellular | Hexanoate (N-C6:0) [cytoplasm] ⇌ Hexanoate (N-C6:0) [extracellular] | several | - | - | -
Transport of Hexanoate, Cytosol | Hexanoyl Coenzyme A (N-C6:0Coenzyme A) [cytoplasm] ⇌ Hexanoyl Coenzyme A (N-C6:0Coenzyme A) [extracellular] | several | - | - | -
Bile salt transport (hyocholic acid) | Hyocholic acid; gamma-Muricholate [cytoplasm] ⇌ Hyocholic acid; gamma-Muricholate [endoplasmic_reticulum] | several | - | - | -
Transport of Isocitrate | Isocitric Acid [extracellular] ⇌ Isocitric Acid [cytoplasm] | several | - | - | -
L-iduronate transport, extracellular | L-Iduronate [extracellular] ⇌ L-Iduronate [cytoplasm] | several | - | - | -
L-isoleucine transport via diffusion (extracellular to cytosol) | L-Isoleucine [extracellular] ⇌ L-Isoleucine [cytoplasm] | several | - | SLC43A1 or SLC43A2 | -
Assumed Passive Diffusion into Extracellular Space | Imidazol-4-Ylacetate [extracellular] ⇌ Imidazol-4-Ylacetate [cytoplasm] | several | - | - | -
Transport of IMP | Inosine-5'-Monophosphate [extracellular] ⇌ Inosine-5'-Monophosphate [cytoplasm] | several | - | - | -
Transport of Indole-3-Acetate | Indole-3-Acetate [cytoplasm] ⇌ Indole-3-Acetate [extracellular] | several | - | - | -
Inosine transport (diffusion) | Inosine [extracellular] ⇌ Inosine [cytoplasm] | several | - | SLC29A2 or SLC29A1 | -
Transport of Isobutyrylglycine into Extracellular Space | Isobutyrylglycine [cytoplasm] → Isobutyrylglycine [extracellular] | several | - | - | -
Keratan sulfate II (core2) transport, golgi to extracellular | Keratan Sulfate Ii (Core 2-Linked) [Golgi] → Keratan Sulfate Ii (Core 2-Linked) [extracellular] | several | - | - | -
Keratan sulfate II (core4) transport, golgi to extracellular | Keratan Sulfate Ii (Core 4-Linked) [Golgi] → Keratan Sulfate Ii (Core 4-Linked) [extracellular] | several | - | - | -
Transport of Kynurenic Acid | Kynurenic Acid [extracellular] ⇌ Kynurenic Acid [cytoplasm] | several | - | - | -
Transport of L-2-Aminoadipate | L-2-Aminoadipate [extracellular] ⇌ L-2-Aminoadipate [cytoplasm] | several | - | - | -
LANOSTte | Lanosterol [cytoplasm] → Lanosterol [extracellular] | several | - | - | -
Glucuronidated bile acid excretion (LCA-24G) | ATP [cytoplasm] + H2O [cytoplasm] + Lithocholic acid-24glucuronide, CDCA-24G [cytoplasm] → ADP [cytoplasm] + H+ [cytoplasm] + Lithocholic acid-24glucuronide, CDCA-24G [extracellular] + Orthophosphate [cytoplasm] | several | - | (ABCC3) or ABCB11 or ABCC2 or (ABCG2) | -
Glucuronidated Compound Transport (LCA-24G) | Lithocholic acid-24glucuronide, CDCA-24G [cytoplasm] ⇌ Lithocholic acid-24glucuronide, CDCA-24G [endoplasmic_reticulum] | several | - | - | -
Glucuronidated bile acid excretion (LCA-3G) | ATP [cytoplasm] + H2O [cytoplasm] + Lithocholic acid-3glucuronide, CDCA-3G [cytoplasm] → ADP [cytoplasm] + H+ [cytoplasm] + Lithocholic acid-3glucuronide, CDCA-3G [extracellular] + Orthophosphate [cytoplasm] | several | - | (ABCC3) or ABCB11 or ABCC2 or (ABCG2) | -
Glucuronidated Compound Transport (LCA-3G) | Lithocholic acid-3glucuronide, CDCA-3G [cytoplasm] ⇌ Lithocholic acid-3glucuronide, CDCA-3G [endoplasmic_reticulum] | several | - | - | -
Lithocholic acid 3-sulfate ABC bile acid transporter | ATP [cytoplasm] + H2O [cytoplasm] + Lithocholic acid 3-sulfate [cytoplasm] → ADP [cytoplasm] + H+ [cytoplasm] + Lithocholic acid 3-sulfate [extracellular] + Orthophosphate [cytoplasm] | several | - | (ABCC3) or ABCC4 or ABCC2 or (ABCG2) | -
Lactose transport from Golgi to extracellular (via vesicle) | Lactose [Golgi] → Lactose [extracellular] | several | - | - | -
Transport of W-Carboxy Leukotriene B4, Active Transport | ATP [cytoplasm] + H2O [cytoplasm] + W-Carboxy Leukotriene B4 [cytoplasm] → ADP [cytoplasm] + H+ [cytoplasm] + W-Carboxy Leukotriene B4 [extracellular] + Orthophosphate [cytoplasm] | several | - | - | -
Transport of W-Hydroxyl Leukotriene B4, Intracellular Transport | ATP [endoplasmic_reticulum] + H2O [endoplasmic_reticulum] + W-Hydroxyl Leukotriene B4 [endoplasmic_reticulum] → ADP [endoplasmic_reticulum] + H+ [endoplasmic_reticulum] + W-Hydroxyl Leukotriene B4 [cytoplasm] + Orthophosphate [endoplasmic_reticulum] | several | - | - | -
Transport of W-Hydroxyl Leukotriene B4, Active Transport | ATP [cytoplasm] + H2O [cytoplasm] + W-Hydroxyl Leukotriene B4 [cytoplasm] → ADP [cytoplasm] + H+ [cytoplasm] + W-Hydroxyl Leukotriene B4 [extracellular] + Orthophosphate [cytoplasm] | several | - | - | -
Leukotriene D4 transport | Leukotriene D4 [extracellular] ⇌ Leukotriene D4 [cytoplasm] | several | - | - | -
Transport of Leucylleucine, Reversible | Leucylleucine [cytoplasm] ⇌ Leucylleucine [extracellular] | several | - | - | -
Transport of Homocystine | L-Homocystine [cytoplasm] ⇌ L-Homocystine [extracellular] | several | - | - | -
Xenobiotic transport | Limonene [extracellular] ⇌ Limonene [cytoplasm] | several | - | - | -
Transport of 6Z,9Z-Octadecadienoylcarnitine | 6Z,9Z-Octadecadienoylcarnitine [extracellular] ⇌ 6Z,9Z-Octadecadienoylcarnitine [cytoplasm] | several | - | - | -
Transport of Linoleyl Carnitine, Sodium Symport | Linoleyl Carnitine [cytoplasm] + Sodium [cytoplasm] ⇌ Linoleyl Carnitine [extracellular] + Sodium [extracellular] | several | - | - | -
Transport of Linoleyl Carnitine, Diffusion | Linoleyl Carnitine [cytoplasm] ⇌ Linoleyl Carnitine [extracellular] | several | - | - | -
Lipoamide Transport | H+ [extracellular] + Lipoamide [extracellular] ⇌ H+ [cytoplasm] + Lipoamide [cytoplasm] | several | - | - | -
Lysophosphatidylcholine Transport | 1-Acyl-Sn-Glycero-3-Phosphocholine [extracellular] ⇌ 1-Acyl-Sn-Glycero-3-Phosphocholine [cytoplasm] | several | - | - | -
Transport of L-Pipecolic Acid by Sodium Symport, Extracellular | L-Pipecolic Acid [cytoplasm] + Sodium [cytoplasm] ⇌ L-Pipecolic Acid [extracellular] + Sodium [extracellular] | several | - | - | -
Transport of Lathosterol, Energy Dependant | ATP [cytoplasm] + H2O [cytoplasm] + 5Alpha-Cholest-7-En-3Beta-Ol [cytoplasm] → ADP [cytoplasm] + H+ [cytoplasm] + 5Alpha-Cholest-7-En-3Beta-Ol [extracellular] + Orthophosphate [cytoplasm] | several | - | - | -
Transport of Lathosterol, Diffusion | 5Alpha-Cholest-7-En-3Beta-Ol [cytoplasm] ⇌ 5Alpha-Cholest-7-En-3Beta-Ol [extracellular] | several | - | - | -
LYStiDF | L-Lysine [extracellular] → L-Lysine [cytoplasm] | several | - | SLC7A1 or SLC7A2 or SLC38A4 or SLC7A3 | -
Bile salt transport (hyodeoxycholic acid) | Hyodesoxycholic Acid [cytoplasm] ⇌ Hyodesoxycholic Acid [endoplasmic_reticulum] | several | - | - | -
MAL_Lte | (S)-Malate [extracellular] ⇌ (S)-Malate [cytoplasm] | several | - | - | -
Transport of Maltotetraose, Reversible | Maltotetraose [extracellular] ⇌ Maltotetraose [cytoplasm] | several | - | - | -
Melatonin Diffusion, Cytosol | Melatonin [cytoplasm] → Melatonin [extracellular] | several | - | - | -
Methanol diffusion | Methanol [extracellular] ⇌ Methanol [cytoplasm] | several | - | - | -
3-mercaptolactate-cysteine disulfide transport, extracellular | 3-Mercaptolactate-Cysteine Disulfide [cytoplasm] → 3-Mercaptolactate-Cysteine Disulfide [extracellular] | several | - | - | 6945862
Transport of Methyl-Succinate | Methyl-Succinate [cytoplasm] → Methyl-Succinate [extracellular] | several | - | - | -
L-methionine transport via diffusion (extracellular to cytosol) | L-Methionine [extracellular] ⇌ L-Methionine [cytoplasm] | several | - | SLC43A1 or SLC43A2 | -
Transport of (R)-Mevalonate | (R)-Mevalonate [cytoplasm] ⇌ (R)-Mevalonate [extracellular] | several | - | - | -
Menaquinone Secretion/ Uptake (Menaquinone 10) | Menaquinone-10 [cytoplasm] ⇌ Menaquinone-10 [extracellular] | several | - | - | -
Menaquinone Secretion/ Uptake (Menaquinone 11) | Menaquinone-11 [cytoplasm] ⇌ Menaquinone-11 [extracellular] | several | - | - | -
Menaquinone Secretion/ Uptake (Menaquinone 7) | Menaquinone-7 [cytoplasm] ⇌ Menaquinone-7 [extracellular] | several | - | - | -
Menaquinone Secretion/ Uptake (Menaquinone 8) | Menaquinone-8 [cytoplasm] ⇌ Menaquinone-8 [extracellular] | several | - | - | -
Menaquinone Secretion/ Uptake (Menaquinone 9) | Menaquinone-9 [cytoplasm] ⇌ Menaquinone-9 [extracellular] | several | - | - | -
Facilitated Diffusion via Aquaporin into Extracellular Space | Methylammonium [cytoplasm] ⇌ Methylammonium [extracellular] | several | 3.6.3.44 | AQP8 | -
Methylglyoxal transport (cytosol to extracellular) | Methylglyoxal [cytoplasm] → Methylglyoxal [extracellular] | several | - | - | -
Transport of Mevalonate-Lactone | Mevalonate-Lactone [cytoplasm] → Mevalonate-Lactone [extracellular] | several | - | - | -
Transport of N-Acetyl-L-Aspartate | N-Acetyl-L-Aspartate [cytoplasm] + 3 Sodium [cytoplasm] ⇌ N-Acetyl-L-Aspartate [extracellular] + 3 Sodium [extracellular] | several | - | - | -
Transport of N-Acetyl-L-Cysteine into Extracellular Space | N-Acetyl-L-Cysteine [cytoplasm] ⇌ N-Acetyl-L-Cysteine [extracellular] | several | - | - | -
Transport of Nicotinate | H+ [extracellular] + Nicotinate [extracellular] → H+ [cytoplasm] + Nicotinate [cytoplasm] | several | - | SLC22A13 | 21749321
NACUP | Nicotinate [extracellular] → Nicotinate [cytoplasm] | several | - | - | -
Secretion of Acetyl-Vanilalanine | N-Acetylvanilalanine [cytoplasm] → N-Acetylvanilalanine [extracellular] | several | - | - | -
Nicotinamide acid uptake | Nicotinamide [extracellular] → Nicotinamide [cytoplasm] | several | - | - | -
NH4tb | Ammonium [extracellular] ⇌ Ammonium [cytoplasm] | several | - | - | -
Transport of Nicotinate D-Ribonucleotide | Nicotinate D-Ribonucleotide [extracellular] ⇌ Nicotinate D-Ribonucleotide [cytoplasm] | several | - | - | -
Xenobiotic transport | Nifedipine [extracellular] ⇌ Nifedipine [cytoplasm] | several | - | - | -
NO transport (diffusion) | Nitric Oxide [extracellular] ⇌ Nitric Oxide [cytoplasm] | several | - | - | -
Xenobiotic transport | Naphthalene [extracellular] ⇌ Naphthalene [cytoplasm] | several | - | - | -
Norepinephrine sulfate transport (diffusion) | Sulfate Derivative Of Norepinephrine [cytoplasm] → Sulfate Derivative Of Norepinephrine [extracellular] | several | - | - | -
Transport of N- (Omega)-Hydroxyarginine, Diffusion | N-(Omega)-Hydroxyarginine [cytoplasm] ⇌ N-(Omega)-Hydroxyarginine [extracellular] | several | - | - | -
Superoxide anion transport via diffusion (extracellular) | Superoxide [cytoplasm] ⇌ Superoxide [extracellular] | several | - | - | -
O2 transport  diffusion | Oxygen [extracellular] ⇌ Oxygen [cytoplasm] | several | - | - | -
Oxaloacetate transport | H+ [cytoplasm] + Oxaloacetate [cytoplasm] ⇌ H+ [extracellular] + Oxaloacetate [extracellular] | several | - | - | -